Metabolic pathways - Acinetobacter baumannii D1279779 (part 4 of 8)
KEGG pathway abad01100
Organism: Acinetobacter baumannii D1279779 (Prokaryotes > Bacteria > other Gammaproteobacteria > Acinetobacter)
The steps and any description are KEGG's general ones. This genome's genes are matched to them by orthology.

Proline biosynthesis, glutamate => proline (module M00015, complete in this genome):
3) L-Glutamate 5-semialdehyde <=> (S)-1-Pyrroline-5-carboxylate. L-Glutamate 5-semialdehyde <=> (S)-1-Pyrroline-5-carboxylate + H2O (R03314). Non-enzymatic.
4) (S)-1-Pyrroline-5-carboxylate <=> L-Proline. L-Proline + NADP+ <=> (S)-1-Pyrroline-5-carboxylate + NADPH + H+ (R01251, EC 1.5.1.2). Catalysed by pyrroline-5-carboxylate reductase: proC (ABD1_06160), ABD1_12430.

Betaine biosynthesis, choline => betaine (module M00555, complete in this genome):
1) Choline <=> Betaine aldehyde. Choline + Acceptor <=> Betaine aldehyde + Reduced acceptor (R01025, EC 1.1.99.1). Catalysed by choline dehydrogenase: betA (ABD1_08790).
2) Betaine aldehyde <=> Betaine. Betaine aldehyde + NAD+ + H2O <=> Betaine + NADH + 2 H+ (R02565, EC 1.2.1.8). Catalysed by betaine-aldehyde dehydrogenase: betB (ABD1_08800), ydcW (ABD1_11020). Alternatively: Betaine aldehyde + NADP+ + H2O <=> Betaine + NADPH + 2 H+ (R02566, EC 1.2.1.8). Catalysed by betaine-aldehyde dehydrogenase: betB, ydcW.

Phosphatidylethanolamine (PE) biosynthesis, PA => PS => PE (module M00093, complete in this genome):
1) Phosphatidate <=> CDP-diacylglycerol. CTP + Phosphatidate <=> Diphosphate + CDP-diacylglycerol (R01799, EC 2.7.7.41). Catalysed by phosphatidate cytidylyltransferase: cdsA (ABD1_19980).
2) CDP-diacylglycerol <=> Phosphatidylserine. CDP-diacylglycerol + L-Serine <=> CMP + Phosphatidylserine (R01800, EC 2.7.8.8). Catalysed by CDP-diacylglycerol---serine O-phosphatidyltransferase: pssA (ABD1_29050).
3) Phosphatidylserine <=> Phosphatidylethanolamine. Phosphatidylserine <=> Phosphatidylethanolamine + CO2 (R02055, EC 4.1.1.65). Catalysed by phosphatidylserine decarboxylase: psd (ABD1_32800).

Arginine biosynthesis, ornithine => arginine (module M00844, complete in this genome):
1) Carbamoyl phosphate + L-Ornithine <=> L-Citrulline. Carbamoyl phosphate + L-Ornithine <=> Orthophosphate + L-Citrulline (R01398, EC 2.1.3.3). Catalysed by ornithine carbamoyltransferase: argF (ABD1_20060).
2) L-Citrulline + L-Aspartate <=> N-(L-Arginino)succinate. ATP + L-Citrulline + L-Aspartate <=> AMP + Diphosphate + N-(L-Arginino)succinate (R01954, EC 6.3.4.5). Catalysed by argininosuccinate synthase: argG (ABD1_10840).
3) N-(L-Arginino)succinate <=> L-Arginine + Fumarate. N-(L-Arginino)succinate <=> Fumarate + L-Arginine (R01086, EC 4.3.2.1). Catalysed by argininosuccinate lyase: argH (ABD1_02420).

Cysteine biosynthesis, serine => cysteine (module M00021, complete in this genome):
1) L-Serine <=> O-Acetyl-L-serine. L-Serine + Acetyl-CoA <=> O-Acetyl-L-serine + CoA (R00586, EC 2.3.1.30). Catalysed by serine O-acetyltransferase: srpH (ABD1_14090), cysE (ABD1_14610).
2) O-Acetyl-L-serine + Hydrogen sulfide <=> L-Cysteine. O-Acetyl-L-serine + Hydrogen sulfide <=> L-Cysteine + Acetate (R00897, EC 2.5.1.47). Catalysed by cysteine synthase: cysK (ABD1_01750).

Glutathione biosynthesis, glutamate => glutathione (module M00118, complete in this genome):
1) L-Glutamate <=> gamma-L-Glutamyl-L-cysteine. ATP + L-Glutamate + L-Cysteine <=> ADP + Orthophosphate + gamma-L-Glutamyl-L-cysteine (R00894, EC 6.3.2.2). Catalysed by glutamate---cysteine ligase: gshA (ABD1_32690).
2) gamma-L-Glutamyl-L-cysteine <=> Glutathione. ATP + gamma-L-Glutamyl-L-cysteine + Glycine <=> ADP + Orthophosphate + Glutathione (R00497, EC 6.3.2.3). Catalysed by glutathione synthase: gshB (ABD1_32330).

Anthranilate degradation, anthranilate => catechol (module M00637, complete in this genome):
1) Anthranilate <=> Catechol. Anthranilate + Oxygen + NADH + H+ <=> Catechol + Ammonia + CO2 + NAD+ (R00823, EC 1.14.12.1). Catalysed by anthranilate 1,2-dioxygenase (deaminating, decarboxylating) large subunit: antA (ABD1_17410); anthranilate 1,2-dioxygenase (deaminating, decarboxylating) small subunit: antB (ABD1_17400); anthranilate 1,2-dioxygenase reductase component: antC (ABD1_17390). Alternatively: Anthranilate + Oxygen + NADPH + H+ <=> Catechol + Ammonia + CO2 + NADP+ (R00825, EC 1.14.12.1). Catalysed by anthranilate 1,2-dioxygenase (deaminating, decarboxylating) large subunit: antA; anthranilate 1,2-dioxygenase (deaminating, decarboxylating) small subunit: antB; anthranilate 1,2-dioxygenase reductase component: antC.

Phosphate acetyltransferase-acetate kinase pathway, acetyl-CoA => acetate (module M00579, complete in this genome):
1) Acetyl-CoA <=> Acetyl phosphate. Acetyl-CoA + Orthophosphate <=> CoA + Acetyl phosphate (R00230, EC 2.3.1.8). Catalysed by phosphate acetyltransferase: pta (ABD1_04540).
2) Acetyl phosphate <=> Acetate. ATP + Acetate <=> ADP + Acetyl phosphate (R00315, EC 2.7.2.1). Catalysed by acetate kinase: ack (ABD1_04550).

Proline degradation, proline => glutamate (module M00970, complete in this genome):
1) L-Proline <=> (S)-1-Pyrroline-5-carboxylate. L-Proline + Quinone <=> (S)-1-Pyrroline-5-carboxylate + Hydroquinone (R01253, EC 1.5.5.2). Catalysed by RHH-type transcriptional regulator, proline utilization regulon repressor / proline dehydrogenase / delta 1-pyrroline-5-carboxylate dehydrogenase: putA (ABD1_15360).
2) (S)-1-Pyrroline-5-carboxylate <=> L-Glutamate 5-semialdehyde. L-Glutamate 5-semialdehyde <=> (S)-1-Pyrroline-5-carboxylate + H2O (R03314). Non-enzymatic.
3) L-Glutamate 5-semialdehyde <=> L-Glutamate. L-Glutamate 5-semialdehyde + NADP+ + H2O <=> L-Glutamate + NADPH + H+ (R13148, EC 1.2.1.88). Catalysed by RHH-type transcriptional regulator, proline utilization regulon repressor / proline dehydrogenase / delta 1-pyrroline-5-carboxylate dehydrogenase: putA.

KDO2-lipid A biosynthesis, Raetz pathway, LpxL-LpxM type (module M00060, partly present):
1) UDP-N-acetyl-alpha-D-glucosamine <=> UDP-3-O-(3-hydroxytetradecanoyl)-N-acetylglucosamine. (3R)-3-Hydroxytetradecanoyl-[acyl-carrier protein] + UDP-N-acetyl-alpha-D-glucosamine <=> Acyl-carrier protein + UDP-3-O-(3-hydroxytetradecanoyl)-N-acetylglucosamine (R04567, EC 2.3.1.129). Catalysed by UDP-N-acetylglucosamine acyltransferase: lpxA (ABD1_19910).
2) UDP-3-O-(3-hydroxytetradecanoyl)-N-acetylglucosamine <=> UDP-3-O-(3-hydroxytetradecanoyl)-D-glucosamine. UDP-3-O-(3-hydroxytetradecanoyl)-N-acetylglucosamine + H2O <=> UDP-3-O-(3-hydroxytetradecanoyl)-D-glucosamine + Acetate (R04587, EC 3.5.1.108). Catalysed by UDP-3-O-[3-hydroxymyristoyl] N-acetylglucosamine deacetylase: lpxC (ABD1_32260).
3) UDP-3-O-(3-hydroxytetradecanoyl)-D-glucosamine <=> UDP-2,3-bis(3-hydroxytetradecanoyl)glucosamine. UDP-3-O-(3-hydroxytetradecanoyl)-D-glucosamine + (3R)-3-Hydroxytetradecanoyl-[acyl-carrier protein] <=> UDP-2,3-bis(3-hydroxytetradecanoyl)glucosamine + Acyl-carrier protein (R04550, EC 2.3.1.191). Catalysed by UDP-3-O-[3-hydroxymyristoyl] glucosamine N-acyltransferase: lpxD (ABD1_19930).
4) UDP-2,3-bis(3-hydroxytetradecanoyl)glucosamine <=> Lipid X. UDP-2,3-bis(3-hydroxytetradecanoyl)glucosamine + H2O <=> UMP + Lipid X (R04549, EC 3.6.1.54). Catalysed by UDP-2,3-diacylglucosamine hydrolase: lpxH (ABD1_21090).
5) UDP-2,3-bis(3-hydroxytetradecanoyl)glucosamine + Lipid X <=> Lipid A disaccharide. UDP-2,3-bis(3-hydroxytetradecanoyl)glucosamine + Lipid X <=> UDP + Lipid A disaccharide (R04606, EC 2.4.1.182). Catalysed by lipid-A-disaccharide synthase: lpxB (ABD1_16550).
6) Lipid A disaccharide <=> 2,3,2'3'-Tetrakis(3-hydroxytetradecanoyl)-D-glucosaminyl-1,6-beta-D-glucosamine 1,4'-bisphosphate. ATP + Lipid A disaccharide <=> ADP + 2,3,2'3'-Tetrakis(3-hydroxytetradecanoyl)-D-glucosaminyl-1,6-beta-D-glucosamine 1,4'-bisphosphate (R04657, EC 2.7.1.130). Catalysed by tetraacyldisaccharide 4'-kinase: lpxK (ABD1_15650).
7) 2,3,2'3'-Tetrakis(3-hydroxytetradecanoyl)-D-glucosaminyl-1,6-beta-D-glucosamine 1,4'-bisphosphate <=> 3-Deoxy-D-manno-octulosonyl-lipid IV(A). 2,3,2'3'-Tetrakis(3-hydroxytetradecanoyl)-D-glucosaminyl-1,6-beta-D-glucosamine 1,4'-bisphosphate + CMP-3-deoxy-D-manno-octulosonate <=> 3-Deoxy-D-manno-octulosonyl-lipid IV(A) + CMP (R04658, EC 2.4.99.12). Catalysed by 3-deoxy-D-manno-octulosonic-acid transferase: kdtA (ABD1_32080).
8) 3-Deoxy-D-manno-octulosonyl-lipid IV(A) <=> KDO2-lipid IVA. 3-Deoxy-D-manno-octulosonyl-lipid IV(A) + CMP-3-deoxy-D-manno-octulosonate <=> KDO2-lipid IVA + CMP (R05074, EC 2.4.99.13). Catalysed by 3-deoxy-D-manno-octulosonic-acid transferase: kdtA.
9) KDO2-lipid IVA <=> Lauroyl-KDO2-lipid IV(A). Dodecanoyl-[acyl-carrier protein] + KDO2-lipid IVA <=> Lauroyl-KDO2-lipid IV(A) + Acyl-carrier protein (R05146, EC 2.3.1.241). Catalysed by Kdo2-lipid IVA lauroyltransferase/acyltransferase: htrB (ABD1_04020), htrB (ABD1_12780), ABD1_25620.
10) Lauroyl-KDO2-lipid IV(A) <=> KDO2-lipid A. Reaction R05075. No gene is listed for this step.

Methionine biosynthesis, aspartate => homoserine => methionine (module M00017, partly present):
1) L-Aspartate <=> 4-Phospho-L-aspartate. Reaction R00480 (lysC), as in step 1 of module M00016.
2) 4-Phospho-L-aspartate <=> L-Aspartate 4-semialdehyde. Reaction R02291 (asd), as in step 2 of module M00016.
3) L-Aspartate 4-semialdehyde <=> L-Homoserine. Reaction R01773 (hom, ABD1_17030), as in step 3 of module M00018. Alternatively: Reaction R01775 (hom, ABD1_17030), as in step 3 of module M00018.
4) L-Homoserine <=> O-Succinyl-L-homoserine. Succinyl-CoA + L-Homoserine <=> CoA + O-Succinyl-L-homoserine (R01777, EC 2.3.1.46). Catalysed by homoserine O-acetyltransferase/O-succinyltransferase: metX (ABD1_04440).
5) O-Succinyl-L-homoserine <=> L-Cystathionine. Reaction R03260. No gene is listed for this step.
6) From the product of step 3: L-Homoserine <=> O-Phospho-L-homoserine. Reaction R01771 (thrH, ABD1_31230), as in step 4 of module M00018.
7) O-Phospho-L-homoserine <=> L-Cystathionine. Reaction R13363. No gene is listed for this step.
8) L-Cystathionine <=> L-Homocysteine. L-Cystathionine + H2O <=> L-Homocysteine + Ammonia + Pyruvate (R01286, EC 4.4.1.13). Catalysed by cysteine-S-conjugate beta-lyase: ABD1_29690.
9) L-Homocysteine <=> L-Methionine. 5-Methyltetrahydrofolate + L-Homocysteine <=> Tetrahydrofolate + L-Methionine (R00946, EC 2.1.1.13). Catalysed by 5-methyltetrahydrofolate--homocysteine methyltransferase: metH (ABD1_09250). Alternatively: 5-Methyltetrahydropteroyltri-L-glutamate + L-Homocysteine <=> Tetrahydropteroyltri-L-glutamate + L-Methionine (R04405, EC 2.1.1.14). Catalysed by 5-methyltetrahydropteroyltriglutamate--homocysteine methyltransferase: metE (ABD1_06830).

Reductive citrate cycle (Arnon-Buchanan cycle) (module M00173, partly present):
1) Acetyl-CoA <=> Pyruvate. Reaction R01196 or R10866. No gene is listed for this step.
2) Pyruvate <=> Phosphoenolpyruvate. ATP + Pyruvate + H2O <=> AMP + Phosphoenolpyruvate + Orthophosphate (R00199, EC 2.7.9.2). Catalysed by pyruvate, water dikinase: ppsA (ABD1_21630).
3) Phosphoenolpyruvate <=> Oxaloacetate. Orthophosphate + Oxaloacetate <=> H2O + Phosphoenolpyruvate + CO2 (R00345, EC 4.1.1.31). Catalysed by phosphoenolpyruvate carboxylase: ppc (ABD1_33530).
4) Oxaloacetate <=> (S)-Malate. Reaction R00342 (mdh), as in step 10 of module M00009.
5) (S)-Malate <=> Fumarate. Reaction R01082 (fumA, fumC), as in step 9 of module M00009.
6) Fumarate <=> Succinate. Reaction R02164 (sdhA, sdhB, sdhC, sdhD), as in step 8 of module M00009.
7) Succinate <=> Succinyl-CoA. Reaction R00405 (sucD, sucC), as in step 7 of module M00009.
8) Succinyl-CoA <=> 2-Oxoglutarate. Reaction R01197. No gene is listed for this step.
9) 2-Oxoglutarate <=> Isocitrate. Reaction R00267 (icd, idh), as in step 3 of module M00009.
10) Isocitrate <=> cis-Aconitate. Reaction R01900 (acnA, acnB), as in step 2 of module M00009.
11) cis-Aconitate <=> Citrate. Reaction R01325 (acnA, acnB), as in step 2 of module M00009.
12) Citrate <=> (3S)-Citryl-CoA. Reaction R01322. No gene is listed for this step.
13) (3S)-Citryl-CoA <=> Oxaloacetate + Acetyl-CoA. Reaction R00354. No gene is listed for this step.

Phenylacetate degradation, phenylaxetate => acetyl-CoA/succinyl-CoA (module M00878, partly present):
1) Phenylacetic acid <=> Phenylacetyl-CoA. ATP + Phenylacetic acid + CoA <=> AMP + Diphosphate + Phenylacetyl-CoA (R02539, EC 6.2.1.30). Catalysed by phenylacetate-CoA ligase: paaK (ABD1_13540).
2) Phenylacetyl-CoA <=> 2-(1,2-Epoxy-1,2-dihydrophenyl)acetyl-CoA. Phenylacetyl-CoA + Oxygen + NADPH + H+ <=> 2-(1,2-Epoxy-1,2-dihydrophenyl)acetyl-CoA + H2O + NADP+ (R09838, EC 1.14.13.149). Catalysed by ring-1,2-phenylacetyl-CoA epoxidase subunit PaaA: paaA (ABD1_13450); ring-1,2-phenylacetyl-CoA epoxidase subunit PaaB: paaB (ABD1_13460); ring-1,2-phenylacetyl-CoA epoxidase subunit PaaC: paaC (ABD1_13470); ring-1,2-phenylacetyl-CoA epoxidase subunit PaaD: paaD (ABD1_13480); ring-1,2-phenylacetyl-CoA epoxidase subunit PaaE: paaE (ABD1_13490).
3) 2-(1,2-Epoxy-1,2-dihydrophenyl)acetyl-CoA <=> 2-Oxepin-2(3H)-ylideneacetyl-CoA (R09837, EC 5.3.3.18). Catalysed by 2-(1,2-epoxy-1,2-dihydrophenyl)acetyl-CoA isomerase: paaG (ABD1_13510).
4) 2-Oxepin-2(3H)-ylideneacetyl-CoA <=> 3-Oxo-5,6-dehydrosuberyl-CoA semialdehyde. 2-Oxepin-2(3H)-ylideneacetyl-CoA + H2O <=> 3-Oxo-5,6-dehydrosuberyl-CoA semialdehyde (R09836, EC 3.3.2.12). Catalysed by oxepin-CoA hydrolase / 3-oxo-5,6-dehydrosuberyl-CoA semialdehyde dehydrogenase: paaZ (ABD1_13440).
5) 3-Oxo-5,6-dehydrosuberyl-CoA semialdehyde <=> 3-Oxo-5,6-dehydrosuberyl-CoA. 3-Oxo-5,6-dehydrosuberyl-CoA semialdehyde + NADP+ + H2O <=> 3-Oxo-5,6-dehydrosuberyl-CoA + NADPH + H+ (R09820, EC 1.2.1.91). Catalysed by oxepin-CoA hydrolase / 3-oxo-5,6-dehydrosuberyl-CoA semialdehyde dehydrogenase: paaZ.
6) 3-Oxo-5,6-dehydrosuberyl-CoA <=> 5-Carboxy-2-pentenoyl-CoA. 3-Oxo-5,6-dehydrosuberyl-CoA + CoA <=> 5-Carboxy-2-pentenoyl-CoA + Acetyl-CoA (R09839, EC 2.3.1.223). Catalysed by 2-(1,2-epoxy-1,2-dihydrophenyl)acetyl-CoA isomerase: paaG.
7) 5-Carboxy-2-pentenoyl-CoA <=> (3S)-3-Hydroxyadipyl-CoA. 5-Carboxy-2-pentenoyl-CoA + H2O <=> (3S)-3-Hydroxyadipyl-CoA (R06942, EC 4.2.1.17). Catalysed by enoyl-CoA hydratase: ABD1_01070, paaF; 3-hydroxyacyl-CoA dehydrogenase / enoyl-CoA hydratase / 3-hydroxybutyryl-CoA epimerase: ABD1_27980; 3-hydroxyacyl-CoA dehydrogenase / enoyl-CoA hydratase / 3-hydroxybutyryl-CoA epimerase / enoyl-CoA isomerase: fadB.
8) (3S)-3-Hydroxyadipyl-CoA <=> 3-Oxoadipyl-CoA. (3S)-3-Hydroxyadipyl-CoA + NAD+ <=> 3-Oxoadipyl-CoA + NADH + H+ (R06941, EC 1.1.1.157, 1.1.1.35). Catalysed by 3-hydroxybutyryl-CoA dehydrogenase: paaH (ABD1_13520); 3-hydroxyacyl-CoA dehydrogenase / enoyl-CoA hydratase / 3-hydroxybutyryl-CoA epimerase: ABD1_27980; 3-hydroxyacyl-CoA dehydrogenase / enoyl-CoA hydratase / 3-hydroxybutyryl-CoA epimerase / enoyl-CoA isomerase: fadB.
9) 3-Oxoadipyl-CoA <=> Succinyl-CoA. Succinyl-CoA + Acetyl-CoA <=> CoA + 3-Oxoadipyl-CoA (R00829, EC 2.3.1.16). Catalysed by acetyl-CoA acyltransferase: fadA.

Riboflavin biosynthesis, plants and bacteria, GTP => riboflavin/FMN/FAD (module M00125, partly present):
1) GTP <=> 2,5-Diamino-6-(5-phospho-D-ribosylamino)pyrimidin-4(3H)-one. GTP + 4 H2O <=> Formate + 2,5-Diamino-6-(5-phospho-D-ribosylamino)pyrimidin-4(3H)-one + 2 Orthophosphate (R00425, EC 3.5.4.25). Catalysed by GTP cyclohydrolase II: ribA (ABD1_29940); 3,4-dihydroxy 2-butanone 4-phosphate synthase / GTP cyclohydrolase II: ribB_A (ABD1_32900).
2) 2,5-Diamino-6-(5-phospho-D-ribosylamino)pyrimidin-4(3H)-one <=> 5-Amino-6-(5'-phosphoribosylamino)uracil. 2,5-Diamino-6-(5-phospho-D-ribosylamino)pyrimidin-4(3H)-one + H2O <=> 5-Amino-6-(5'-phosphoribosylamino)uracil + Ammonia (R03459, EC 3.5.4.26). Catalysed by diaminohydroxyphosphoribosylaminopyrimidine deaminase / 5-amino-6-(5-phosphoribosylamino)uracil reductase: ribD (ABD1_02070).
3) 5-Amino-6-(5'-phosphoribosylamino)uracil <=> 5-Amino-6-(5'-phospho-D-ribitylamino)uracil. 5-Amino-6-(5'-phospho-D-ribitylamino)uracil + NADP+ <=> 5-Amino-6-(5'-phosphoribosylamino)uracil + NADPH + H+ (R03458, EC 1.1.1.193). Catalysed by diaminohydroxyphosphoribosylaminopyrimidine deaminase / 5-amino-6-(5-phosphoribosylamino)uracil reductase: ribD.
4) 5-Amino-6-(5'-phospho-D-ribitylamino)uracil <=> 5-Amino-6-(1-D-ribitylamino)uracil. Reaction R07280. No gene is listed for this step.
5) New starting compound: D-Ribulose 5-phosphate <=> L-3,4-Dihydroxybutan-2-one 4-phosphate. D-Ribulose 5-phosphate <=> L-3,4-Dihydroxybutan-2-one 4-phosphate + Formate (R07281, EC 4.1.99.12). Catalysed by 3,4-dihydroxy 2-butanone 4-phosphate synthase: ribB (ABD1_07790); 3,4-dihydroxy 2-butanone 4-phosphate synthase / GTP cyclohydrolase II: ribB_A.
6) 5-Amino-6-(1-D-ribitylamino)uracil + L-3,4-Dihydroxybutan-2-one 4-phosphate <=> 6,7-Dimethyl-8-(D-ribityl)lumazine. 5-Amino-6-(1-D-ribitylamino)uracil + L-3,4-Dihydroxybutan-2-one 4-phosphate <=> 6,7-Dimethyl-8-(D-ribityl)lumazine + 2 H2O + Orthophosphate (R04457, EC 2.5.1.78). Catalysed by 6,7-dimethyl-8-ribityllumazine synthase: ribH (ABD1_32910).
7) 6,7-Dimethyl-8-(D-ribityl)lumazine <=> Riboflavin. 2 6,7-Dimethyl-8-(D-ribityl)lumazine <=> Riboflavin + 5-Amino-6-(1-D-ribitylamino)uracil (R00066, EC 2.5.1.9). Catalysed by riboflavin synthase: ribC (ABD1_02090).
8) Riboflavin <=> FMN. ATP + Riboflavin <=> ADP + FMN (R00549, EC 2.7.1.26). Catalysed by riboflavin kinase / FMN adenylyltransferase: ribF (ABD1_00200).
9) FMN <=> FAD. ATP + FMN <=> Diphosphate + FAD (R00161, EC 2.7.7.2). Catalysed by riboflavin kinase / FMN adenylyltransferase: ribF.

Pentose phosphate pathway (Pentose phosphate cycle) (module M00004, partly present):
1) beta-D-Glucose 6-phosphate <=> D-Glucono-1,5-lactone 6-phosphate. Reaction R02736 or R10907. No gene is listed for this step.
2) D-Glucono-1,5-lactone 6-phosphate <=> 6-Phospho-D-gluconate. D-Glucono-1,5-lactone 6-phosphate + H2O <=> 6-Phospho-D-gluconate (R02035, EC 3.1.1.31). Catalysed by 6-phosphogluconolactonase: ABD1_20480.
3) 6-Phospho-D-gluconate <=> D-Ribulose 5-phosphate. Reaction R01528 or R10221. No gene is listed for this step.
4) D-Ribulose 5-phosphate <=> D-Xylulose 5-phosphate. Reaction R01529 (rpe), as in step 4 of module M00007.
5) From the product of step 3: D-Ribulose 5-phosphate <=> D-Ribose 5-phosphate. Reaction R01056 (rpiA), as in step 5 of module M00007.
6) D-Ribose 5-phosphate + D-Xylulose 5-phosphate <=> Sedoheptulose 7-phosphate + D-Glyceraldehyde 3-phosphate. Reaction R01641 (ABD1_09230, ABD1_09240, tht), as in step 3 of module M00007.
7) Sedoheptulose 7-phosphate + D-Glyceraldehyde 3-phosphate <=> D-Erythrose 4-phosphate + D-Fructose 6-phosphate. Reaction R08575 (tal), as in step 2 of module M00007.
8) D-Erythrose 4-phosphate + D-Xylulose 5-phosphate <=> D-Fructose 6-phosphate + D-Glyceraldehyde 3-phosphate. Reaction R01067 (ABD1_09230, ABD1_09240, tht), as in step 1 of module M00007.
9) D-Fructose 6-phosphate <=> alpha-D-Glucose 6-phosphate. alpha-D-Glucose 6-phosphate <=> D-Fructose 6-phosphate (R13199, EC 5.3.1.9). Catalysed by glucose-6-phosphate isomerase: pgi (ABD1_00670).
10) alpha-D-Glucose 6-phosphate <=> beta-D-Glucose 6-phosphate (R02739, EC 5.3.1.9). Catalysed by glucose-6-phosphate isomerase: pgi.

Ubiquinone biosynthesis, prokaryotes, chorismate (+ polyprenyl-PP) => ubiquinol (module M00117, partly present):
1) Chorismate <=> 4-Hydroxybenzoate. 4-Hydroxybenzoate + Pyruvate <=> Chorismate (R01302, EC 4.1.3.40). Catalysed by chorismate lyase: ubiC (ABD1_23480).
2) 4-Hydroxybenzoate + all-trans-Polyprenyl diphosphate <=> 4-Hydroxy-3-polyprenylbenzoate. all-trans-Polyprenyl diphosphate + 4-Hydroxybenzoate <=> 4-Hydroxy-3-polyprenylbenzoate + Diphosphate (R05000, EC 2.5.1.39). Catalysed by 4-hydroxybenzoate polyprenyltransferase: ubiA (ABD1_23470).
3) 4-Hydroxy-3-polyprenylbenzoate <=> 2-Polyprenylphenol. Reaction R04985. No gene is listed for this step.
4) 2-Polyprenylphenol <=> 2-Polyprenyl-6-hydroxyphenol. 2-Polyprenylphenol + NADPH + H+ + Oxygen <=> 2-Polyprenyl-6-hydroxyphenol + NADP+ + H2O (R08768, EC 1.14.13.240). Catalysed by 2-polyprenylphenol 6-hydroxylase: ubiF (ABD1_10590).
5) 2-Polyprenyl-6-hydroxyphenol <=> 2-Polyprenyl-6-methoxyphenol. 2-Polyprenyl-6-hydroxyphenol + S-Adenosyl-L-methionine <=> 2-Polyprenyl-6-methoxyphenol + S-Adenosyl-L-homocysteine (R08769, EC 2.1.1.222). Catalysed by 2-polyprenyl-6-hydroxyphenyl methylase / 3-demethylubiquinone-9 3-methyltransferase: ubiG (ABD1_00340).
6) 2-Polyprenyl-6-methoxyphenol <=> 2-Methoxy-6-all-trans-polyprenyl-1,4-benzoquinol. 2-Polyprenyl-6-methoxyphenol + Oxygen <=> 2-Methoxy-6-all-trans-polyprenyl-1,4-benzoquinol + H2O (R12658, EC 1.14.13.-). Catalysed by 2-octaprenyl-6-methoxyphenol hydroxylase: ubiH (ABD1_10580).
7) 2-Methoxy-6-all-trans-polyprenyl-1,4-benzoquinol <=> 5-Methoxy-2-methyl-3-(all-trans-polyprenyl)benzene-1,4-diol. S-Adenosyl-L-methionine + 2-Methoxy-6-all-trans-polyprenyl-1,4-benzoquinol <=> S-Adenosyl-L-homocysteine + 5-Methoxy-2-methyl-3-(all-trans-polyprenyl)benzene-1,4-diol (R09737, EC 2.1.1.201). Catalysed by demethylmenaquinone methyltransferase / 2-methoxy-6-polyprenyl-1,4-benzoquinol methylase: ubiE (ABD1_03240).
8) 5-Methoxy-2-methyl-3-(all-trans-polyprenyl)benzene-1,4-diol <=> 3-Demethylubiquinol. 5-Methoxy-2-methyl-3-(all-trans-polyprenyl)benzene-1,4-diol + Reduced acceptor + Oxygen <=> 3-Demethylubiquinol + Acceptor + H2O (R12067, EC 1.14.99.60). Catalysed by 3-demethoxyubiquinol 3-hydroxylase: ABD1_21330.
9) 3-Demethylubiquinol <=> Ubiquinol. S-Adenosyl-L-methionine + 3-Demethylubiquinol <=> S-Adenosyl-L-homocysteine + Ubiquinol (R12657, EC 2.1.1.64). Catalysed by 2-polyprenyl-6-hydroxyphenyl methylase / 3-demethylubiquinone-9 3-methyltransferase: ubiG.

Cobalamin biosynthesis, cobyrinate a,c-diamide => cobalamin (module M00122, partly present):
1) Cob(II)yrinate a,c diamide <=> Adenosyl cobyrinate a,c diamide. 2 ATP + 2 Cob(II)yrinate a,c diamide + [Reduced NADPH---hemoprotein reductase] <=> 2 Triphosphate + 2 Adenosyl cobyrinate a,c diamide + [Oxidized NADPH---hemoprotein reductase] (R12184, EC 2.5.1.17). Catalysed by cob(I)alamin adenosyltransferase: ABD1_28210.
2) Adenosyl cobyrinate a,c diamide <=> Adenosyl cobyrinate hexaamide. Reaction R05225. No gene is listed for this step.
3) Adenosyl cobyrinate hexaamide <=> Adenosyl cobinamide. Reaction R07302. No gene is listed for this step.
4) Adenosyl cobinamide <=> Adenosyl cobinamide phosphate. Adenosyl cobinamide + ATP <=> Adenosyl cobinamide phosphate + ADP (R05221, EC 2.7.1.156). Catalysed by adenosylcobinamide kinase / adenosylcobinamide-phosphate guanylyltransferase: cobU (ABD1_16450). Alternatively: Adenosyl cobinamide + GTP <=> Adenosyl cobinamide phosphate + GDP (R06558, EC 2.7.1.156). Catalysed by adenosylcobinamide kinase / adenosylcobinamide-phosphate guanylyltransferase: cobU.
5) Adenosyl cobinamide phosphate <=> Adenosine-GDP-cobinamide. Adenosyl cobinamide phosphate + GTP <=> Adenosine-GDP-cobinamide + Diphosphate (R05222, EC 2.7.7.62). Catalysed by adenosylcobinamide kinase / adenosylcobinamide-phosphate guanylyltransferase: cobU.
6) New starting compound: Dimethylbenzimidazole <=> N1-(5-Phospho-alpha-D-ribosyl)-5,6-dimethylbenzimidazole. Nicotinate D-ribonucleotide + Dimethylbenzimidazole <=> Nicotinate + N1-(5-Phospho-alpha-D-ribosyl)-5,6-dimethylbenzimidazole + H+ (R04148, EC 2.4.2.21). Catalysed by nicotinate-nucleotide--dimethylbenzimidazole phosphoribosyltransferase: cobT (ABD1_16460).
7) N1-(5-Phospho-alpha-D-ribosyl)-5,6-dimethylbenzimidazole <=> alpha-Ribazole. N1-(5-Phospho-alpha-D-ribosyl)-5,6-dimethylbenzimidazole + H2O <=> alpha-Ribazole + Orthophosphate (R04594, EC 3.1.3.73). Catalysed by alpha-ribazole phosphatase: cobC (ABD1_16470).
8) Adenosine-GDP-cobinamide + alpha-Ribazole <=> Cobamide coenzyme. Cobamide coenzyme + GMP <=> Adenosine-GDP-cobinamide + alpha-Ribazole (R05223, EC 2.7.8.26). Catalysed by adenosylcobinamide-GDP ribazoletransferase: cobS (ABD1_16490).

C5 isoprenoid biosynthesis, non-mevalonate pathway (module M00096, partly present):
1) D-Glyceraldehyde 3-phosphate + Pyruvate <=> 1-Deoxy-D-xylulose 5-phosphate. Pyruvate + D-Glyceraldehyde 3-phosphate <=> 1-Deoxy-D-xylulose 5-phosphate + CO2 (R05636, EC 2.2.1.7). Catalysed by 1-deoxy-D-xylulose-5-phosphate synthase: dxs (ABD1_29930).
2) 1-Deoxy-D-xylulose 5-phosphate <=> 2-C-Methyl-D-erythritol 4-phosphate. 2-C-Methyl-D-erythritol 4-phosphate + NADP+ <=> 1-Deoxy-D-xylulose 5-phosphate + NADPH + H+ (R05688, EC 1.1.1.267). Catalysed by 1-deoxy-D-xylulose-5-phosphate reductoisomerase: dxr (ABD1_19970).
3) 2-C-Methyl-D-erythritol 4-phosphate <=> 4-(Cytidine 5'-diphospho)-2-C-methyl-D-erythritol. 2-C-Methyl-D-erythritol 4-phosphate + CTP <=> 4-(Cytidine 5'-diphospho)-2-C-methyl-D-erythritol + Diphosphate (R05633, EC 2.7.7.60). Catalysed by 2-C-methyl-D-erythritol 4-phosphate cytidylyltransferase: ispD (ABD1_19140).
4) 4-(Cytidine 5'-diphospho)-2-C-methyl-D-erythritol <=> 2-Phospho-4-(cytidine 5'-diphospho)-2-C-methyl-D-erythritol. Reaction R05634. No gene is listed for this step.
5) 2-Phospho-4-(cytidine 5'-diphospho)-2-C-methyl-D-erythritol <=> 2-C-Methyl-D-erythritol 2,4-cyclodiphosphate. 2-Phospho-4-(cytidine 5'-diphospho)-2-C-methyl-D-erythritol <=> 2-C-Methyl-D-erythritol 2,4-cyclodiphosphate + CMP (R05637, EC 4.6.1.12). Catalysed by 2-C-methyl-D-erythritol 2,4-cyclodiphosphate synthase: ispF (ABD1_20080).
6) 2-C-Methyl-D-erythritol 2,4-cyclodiphosphate <=> 1-Hydroxy-2-methyl-2-butenyl 4-diphosphate. 2-C-Methyl-D-erythritol 2,4-cyclodiphosphate + 2 Reduced ferredoxin <=> 1-Hydroxy-2-methyl-2-butenyl 4-diphosphate + H2O + 2 Oxidized ferredoxin (R08689, EC 1.17.7.1). Catalysed by (E)-4-hydroxy-3-methylbut-2-enyl-diphosphate synthase: ispG (ABD1_04730). Alternatively: 1-Hydroxy-2-methyl-2-butenyl 4-diphosphate + H2O + Oxidized flavodoxin <=> 2-C-Methyl-D-erythritol 2,4-cyclodiphosphate + Reduced flavodoxin (R10859, EC 1.17.7.3). Catalysed by (E)-4-hydroxy-3-methylbut-2-enyl-diphosphate synthase: ispG.
7) 1-Hydroxy-2-methyl-2-butenyl 4-diphosphate <=> Isopentenyl diphosphate. 1-Hydroxy-2-methyl-2-butenyl 4-diphosphate + 2 Reduced ferredoxin + 2 H+ <=> Isopentenyl diphosphate + 2 Oxidized ferredoxin + H2O (R05884, EC 1.17.7.4). Catalysed by 4-hydroxy-3-methylbut-2-en-1-yl diphosphate reductase: ispH (ABD1_30570).
8) Isopentenyl diphosphate <=> Dimethylallyl diphosphate. Reaction R01123. No gene is listed for this step.

De novo pyrimidine biosynthesis, glutamine (+ PRPP) => UMP (module M00051, partly present):
1) L-Glutamine <=> Carbamoyl phosphate. 2 ATP + L-Glutamine + HCO3- + H2O <=> 2 ADP + Orthophosphate + L-Glutamate + Carbamoyl phosphate (R00575, EC 6.3.5.5). Catalysed by carbamoyl-phosphate synthase large subunit: carB (ABD1_26380); carbamoyl-phosphate synthase small subunit: carA (ABD1_26370).
2) Carbamoyl phosphate <=> N-Carbamoyl-L-aspartate. Carbamoyl phosphate + L-Aspartate <=> Orthophosphate + N-Carbamoyl-L-aspartate (R01397, EC 2.1.3.2). Catalysed by aspartate carbamoyltransferase catalytic subunit: pyrB (ABD1_12020).
3) N-Carbamoyl-L-aspartate <=> (S)-Dihydroorotate. (S)-Dihydroorotate + H2O <=> N-Carbamoyl-L-aspartate (R01993, EC 3.5.2.3). Catalysed by dihydroorotase: pyrC (ABD1_10820), pyrX (ABD1_12030).
4) (S)-Dihydroorotate <=> Orotate. (S)-Dihydroorotate + Quinone <=> Orotate + Hydroquinone (R01868, EC 1.3.5.2). Catalysed by dihydroorotate dehydrogenase: pyrD (ABD1_22490).
5) Orotate + 5-Phospho-alpha-D-ribose 1-diphosphate <=> Orotidine 5'-phosphate. Orotidine 5'-phosphate + Diphosphate <=> Orotate + 5-Phospho-alpha-D-ribose 1-diphosphate (R01870, EC 2.4.2.10). Catalysed by orotate phosphoribosyltransferase: pyrE (ABD1_32370).
6) Orotidine 5'-phosphate <=> UMP. Orotidine 5'-phosphate <=> UMP + CO2 (R00965, EC 4.1.1.23). Catalysed by orotidine-5'-phosphate decarboxylase: pyrF (ABD1_15840).

Leucine degradation, leucine => acetoacetate + acetyl-CoA (module M00036, partly present):
1) L-Leucine <=> 4-Methyl-2-oxopentanoate. L-Leucine + 2-Oxoglutarate <=> 4-Methyl-2-oxopentanoate + L-Glutamate (R01090, EC 2.6.1.42). Catalysed by branched-chain amino acid aminotransferase: ilvE.
2) 4-Methyl-2-oxopentanoate + Enzyme N6-(lipoyl)lysine => [Dihydrolipoyllysine-residue (2-methylpropanoyl)transferase] S-(3-methylbutanoyl)dihydrolipoyllysine. Reaction R07601 then R07602. No gene is listed for this step.
3) [Dihydrolipoyllysine-residue (2-methylpropanoyl)transferase] S-(3-methylbutanoyl)dihydrolipoyllysine <=> 3-Methylbutanoyl-CoA + Enzyme N6-(dihydrolipoyl)lysine. Reaction R04097. No gene is listed for this step.
4) Enzyme N6-(dihydrolipoyl)lysine <=> Enzyme N6-(lipoyl)lysine. Reaction R07618 (acoD, lpd), as in step 6 of module M00009.
5) From the product of step 3: 3-Methylbutanoyl-CoA <=> 3-Methylcrotonyl-CoA. 3-Methylbutanoyl-CoA + FAD <=> 3-Methylcrotonyl-CoA + FADH2 (R04095, EC 1.3.8.4, 1.3.8.7). Catalysed by acyl-CoA dehydrogenase: ABD1_16270, ABD1_18940, ABD1_29010; isovaleryl-CoA dehydrogenase: ABD1_13730.
6) 3-Methylcrotonyl-CoA <=> 3-Methylglutaconyl-CoA. ATP + 3-Methylcrotonyl-CoA + HCO3- <=> ADP + Orthophosphate + 3-Methylglutaconyl-CoA (R04138, EC 6.4.1.4). Catalysed by 3-methylcrotonyl-CoA carboxylase alpha subunit: ABD1_13700; 3-methylcrotonyl-CoA carboxylase beta subunit: ABD1_13720.
7) 3-Methylglutaconyl-CoA <=> (S)-3-Hydroxy-3-methylglutaryl-CoA. (S)-3-Hydroxy-3-methylglutaryl-CoA <=> 3-Methylglutaconyl-CoA + H2O (R02085, EC 4.2.1.18). Catalysed by methylglutaconyl-CoA hydratase: ABD1_13710.
